AGORA 1.03 Streptococcus sp. I-G2: Glycolysis/gluconeogenesis
Organism: Streptococcus sp. I-G2
29 reactions and 27 genes.

1. 6-phospho-beta-glucosidase (6PHBG), EC 3.2.1.86
   Water + Salicin 6-phosphate -> 2-(Hydroxymethyl)phenol + D-Glucose 6-phosphate  (cytosol)
   Genes: 1156431.4.peg.1103

2. alpha-D-Glucose 6-phosphate ketol-isomerase (G6PI), EC 5.1.3.15, 5.3.1.9
   D-Glucose 6-phosphate <-> beta-D-glucose 6-phosphate  (cytosol)
   Genes: 1156431.4.peg.1286 or 1156431.4.peg.1293

3. beta-D-Glucose 6-phosphate ketol-isomerase (G6PI3), EC 5.3.1.9
   beta-D-glucose 6-phosphate <-> D-Fructose 6-phosphate  (cytosol)
   Genes: 1156431.4.peg.1286 or 1156431.4.peg.1293

4. Phosphofructokinase (PFK), EC 2.7.1.11
   ATP + D-Fructose 6-phosphate -> ADP + D-Fructose 1,6-bisphosphate + proton  (cytosol)
   Genes: 1156431.4.peg.246

5. Fructose-Bisphosphate Aldolase (FBA), EC 4.1.2.13
   D-Fructose 1,6-bisphosphate <-> Dihydroxyacetone phosphate + Glyceraldehyde 3-phosphate  (cytosol)
   Genes: 1156431.4.peg.1732

6. Triose-Phosphate Isomerase (TPI), EC 5.3.1.1
   Dihydroxyacetone phosphate <-> Glyceraldehyde 3-phosphate  (cytosol)
   Genes: 1156431.4.peg.831

7. Glyceraldehyde-3-Phosphate Dehydrogenase (GAPD), EC 1.2.1.12, 1.2.1.59
   Glyceraldehyde 3-phosphate + Nicotinamide adenine dinucleotide + hydrogenphosphate <-> 3-Phospho-D-glyceroyl phosphate + proton + Nicotinamide adenine dinucleotide - reduced  (cytosol)
   Genes: 1156431.4.peg.1218

8. Acylphosphatase (ACYP), EC 3.6.1.7
   3-Phospho-D-glyceroyl phosphate + Water -> 3-Phospho-D-glycerate + proton + hydrogenphosphate  (cytosol)
   Genes: 1156431.4.peg.982

9. Phosphoglycerate Kinase (PGK), EC 2.7.2.3
   3-Phospho-D-glycerate + ATP <-> 3-Phospho-D-glyceroyl phosphate + ADP  (cytosol)
   Genes: 1156431.4.peg.1216

10. Phosphoglycerate Mutase (PGM), EC 5.4.2.1, 5.4.2.11, 5.4.2.12
   D-Glycerate 2-phosphate <-> 3-Phospho-D-glycerate  (cytosol)
   Genes: 1156431.4.peg.77

11. Glucose-6-Phosphate Isomerase (PGI), EC 5.3.1.9
   D-Glucose 6-phosphate <-> D-Fructose 6-phosphate  (cytosol)
   Genes: 1156431.4.peg.1286 or 1156431.4.peg.1293

12. Phosphoglucomutase (PGMT), EC 5.4.2.2, 5.4.2.5, 5.4.2.8
   D-Glucose 1-phosphate <-> D-Glucose 6-phosphate  (cytosol)
   Genes: 1156431.4.peg.440

13. Salicin 6 phosphate glucohydrolase (6PHBG2)
   Water + Salicin 6-phosphate -> 2-(Hydroxymethyl)phenol + beta-D-glucose 6-phosphate  (cytosol)
   Genes: 1156431.4.peg.1103

14. Arbutin 6-phosphate glucohydrolase (AB6PGH), EC 3.2.1.86
   Arbutin 6-phosphate + Water -> D-Glucose 6-phosphate + Hydroquinone  (cytosol)
   Genes: 1156431.4.peg.1103

15. Arbutin 6-phosphate glucohydrolase (AB6PGH2)
   Arbutin 6-phosphate + Water -> beta-D-glucose 6-phosphate + Hydroquinone  (cytosol)
   Genes: 1156431.4.peg.1103

16. alcohol dehydrogenase (ethanol) (ALCD2x), EC 1.1.1.1, 1.1.1.71
   ethanol + Nicotinamide adenine dinucleotide <-> acetaldehyde + proton + Nicotinamide adenine dinucleotide - reduced  (cytosol)
   Genes: 1156431.4.peg.1477 or 1156431.4.peg.304 or 1156431.4.peg.1323

17. 6-phospho-beta-glucosidase (BGLA1)
   6-Phospho-beta-D-glucosyl-(1,4)-D-glucose + Water -> D-Glucose 6-phosphate + D-glucose  (cytosol)
   Genes: 1156431.4.peg.1103

18. aldose 1-epimerase (glucose), reversible (GALM1r)
   beta D-glucose <-> D-glucose  (cytosol)
   Genes: 1156431.4.peg.1471

19. Hexokinase (D-Glucose:ATP) (HEX1), EC 2.7.1.1, 2.7.1.2
   ATP + D-glucose -> ADP + D-Glucose 6-phosphate + proton  (cytosol)
   Genes: 1156431.4.peg.526

20. Enolase (ENO), EC 4.2.1.11
   D-Glycerate 2-phosphate <-> Water + Phosphoenolpyruvate  (cytosol)
   Genes: 1156431.4.peg.809

21. Pyruvate Kinase (PYK), EC 2.7.1.40
   ADP + proton + Phosphoenolpyruvate -> ATP + pyruvate  (cytosol)
   Genes: 1156431.4.peg.247

22. L-Lactate Dehydrogenase (LDH_L), EC 1.1.1.27
   (S)-lactate + Nicotinamide adenine dinucleotide <-> proton + Nicotinamide adenine dinucleotide - reduced + pyruvate  (cytosol)
   Genes: 1156431.4.peg.423

23. pyruvate dehydrogenase (lipoamide) (PDHa), EC 1.2.4.1
   proton + lipoamide + pyruvate -> S-Acetyldihydrolipoamide + carbon dioxide  (cytosol)

24. pyruvate dehydrogenase (dihydrolipoamide) reversible (PDHbr), EC 2.3.1.12, 2.3.1.168
   S-Acetyldihydrolipoamide + Coenzyme A <-> Acetyl-CoA + dihydrolipoamide  (cytosol)
   Genes: 1156431.4.peg.467

25. pyruvate dehydrogenase (dihydrolipoamide dehydrogenase) (PDHc)
   dihydrolipoamide + Nicotinamide adenine dinucleotide -> proton + lipoamide + Nicotinamide adenine dinucleotide - reduced  (cytosol)
   Genes: 1156431.4.peg.254 or 1156431.4.peg.468

26. fructose-1-phosphate kinase (FRUK), EC 2.7.1.56
   ATP + D-Fructose 1-phosphate -> ADP + D-Fructose 1,6-bisphosphate + proton  (cytosol)
   Genes: (1156431.4.peg.153 or 1156431.4.peg.1736) and 1156431.4.peg.534

27. glucose-1-phosphate adenylyltransferase (GLGC), EC 2.7.7.27
   ATP + D-Glucose 1-phosphate + proton -> ADP alpha-D-glucoside(2-) + Diphosphate  (cytosol)
   Genes: 1156431.4.peg.197 and 1156431.4.peg.198

28. ATPD-glucose 6-phosphotransferase (HEXb)
   ATP + beta D-glucose -> ADP + beta-D-glucose 6-phosphate + proton  (cytosol)
   Genes: 1156431.4.peg.526

29. Phosphofructokinase (PFK_2), EC 2.7.1.11, 2.7.1.144, 2.7.1.56
   ATP + D-Tagatose 6-phosphate -> ADP + proton + D-Tagatose 1,6-biphosphate  (cytosol)
   Genes: 1156431.4.peg.246 or ((1156431.4.peg.153 or 1156431.4.peg.1736) and 1156431.4.peg.534)